A KEGG organism pathway
Organism: Mycoplasma mycoides subsp. mycoides SC PG1 (Prokaryotes > Bacteria > Mycoplasmatota > Mycoplasma)
Genes are placed on KEGG's reference pathway by orthology. The organism may not use every step.

[Interactions and regulation (reference wiring, genes placed by orthology)]
ptsI activates ptsH by phosphorylation.
ptsH activates the complex of crr + ptsG, nagE, crr, pts, the complex of pts + crr, EIIA-mtl/EIIBC-mtl and the complex of MSC_0395 [ulaB] + pts by phosphorylation.
The complex of crr + ptsG is linked to D-Glucose 6-phosphate (relation type not given).
nagE is linked to N-Acetyl-D-glucosamine 6-phosphate (relation type not given).
crr is linked to Maltose 6'-phosphate/D-Glucose 6-phosphate (relation type not given).
pts is linked to Sucrose 6-phosphate (relation type not given).
crr is linked to Arbutin 6-phosphate/Salicin 6-phosphate/6-Phospho-beta-D-glucosyl-(1,4)-D-glucose (relation type not given).
The complex of pts + crr is linked to N-Acetylmuramic acid 6-phosphate (relation type not given).
The complex of pts + crr is linked to alpha,alpha'-Trehalose 6-phosphate (relation type not given).
EIIA-mtl/EIIBC-mtl is linked to D-Mannitol 1-phosphate (relation type not given).
The complex of MSC_0395 [ulaB] + pts is linked to L-Ascorbate 6-phosphate (relation type not given).
ptsH activates frvB/frvA by phosphorylation.
D-Glucose is linked to the complex of crr + ptsG (relation type not given).
fruK/fruB is linked to beta-D-Fructose 1,6-bisphosphate (relation type not given).
N-Acetyl-D-glucosamine is linked to nagE (relation type not given).
Maltose/D-Glucose is linked to crr (relation type not given).
Sucrose is linked to pts (relation type not given).
Arbutin/Salicin/Cellobiose is linked to crr (relation type not given).
alpha,alpha-Trehalose is linked to the complex of pts + crr (relation type not given).
N-Acetylmuramate is linked to the complex of pts + crr (relation type not given).
Mannitol is linked to EIIA-mtl/EIIBC-mtl (relation type not given).
Ascorbate is linked to the complex of MSC_0395 [ulaB] + pts (relation type not given).

[Genes]
ptsI (MSC_0273): PHOSPHOENOLPYRUVATE-PROTEIN PHOSPHOTRANSFERASE [K08483; EC 2.7.3.9]
ptsH (MSC_0768): phosphocarrier protein HPr [K02784]
crr (MSC_0274): PTS SYSTEM, GLUCOSE-SPECIFIC IIA COMPONENT [K02777; EC 2.7.1.-]
ptsG (MSC_0054): PTS system, glucose-specific IIABC component [K02779; EC 2.7.1.199]
ptsG (MSC_0873): PTS system, glucose-specific, IIBC component [K02779; EC 2.7.1.199]
ptsG (MSC_0860): PTS system, glucose-specific IIBC component [K02779; EC 2.7.1.199]
nagE (MSC_0130): PTS system, N-acetylglucosamine-specific IIBC component [K02804; EC 2.7.1.193]
pts (MSC_0646): PTS system, sucrose-specific IIBC component [K02810; EC 2.7.1.211]
pts (MSC_0749): PTS system, trehalose-specific IIBC component [K02819; EC 2.7.1.201]
pts (MSC_0250): PTS system, sucrose-specific IIC component (trunca [K11192; EC 2.7.1.192]
EIIA-mtl (MSC_0019): PTS SYSTEM, MANNITOL-PERMEASE IIA COMPONENT [K02798; EC 2.7.1.197]
EIIBC-mtl (MSC_0021): PTS SYSTEM, MANNITOL-PERMEASE IIBC COMPONENT [K02800; EC 2.7.1.197]
pts (MSC_0394): PTS system, IIA component [K02821; EC 2.7.1.194]
MSC_0395: conserved hypothetical transmembrane protein [K02822, K03475; EC 2.7.1.194]
frvB (MSC_0831): PTS system, fructose-specific IIBC component [K02770; EC 2.7.1.202]
frvA (MSC_0842): PTS system, fructose-specific IIA component [K02768; EC 2.7.1.202]
fruK (MSC_0647): 1-phosphofructokinase [K00882; EC 2.7.1.56]
fruB (MSC_0832): 1-PHOSPHOFRUCTOKINASE [K00882; EC 2.7.1.56]

Name of this pathway: Phosphotransferase system (PTS) - Mycoplasma mycoides subsp. mycoides SC PG1
KEGG pathway mmy02060
Class: Environmental Information Processing > Membrane transport

The phosphoenolpyruvate (PEP)-dependent phosphotransferase system (PTS) is a major mechanism used by bacteria for uptake of carbohydrates, particularly hexoses, hexitols, and disaccharides, where the source of energy is from PEP. The PTS consists of two general components, enzyme I (EI) and histidine phosphocarrier protein (HPr), and of membrane-bound sugar specific permeases (enzymes II). Each enzyme II (EII) complex consists of one or two hydrophobic integral membrane domains (domains C and D) and two hydrophilic domains (domains A and B). EII complexes may exist as distinct proteins or as a single multidomain protein. The PTS catalyzes the uptake of carbohydrates and their conversion into their respective phosphoesters during transport. There are four successive phosphoryl transfers in the PTS. Initial autophosphorylation of EI, using PEP as a substrate, is followed by transfer of the phosphoryl group from EI to HPr. EIIA catalyzes the self-phosphoryl transfer from HPr after which the phosphoryl group is transferred to histidine or cysteine residues of EIIB. The sugar is transported through the membrane-bound EIIC and is phosphorylated by the appropriate sugar-specific EIIB.
